AGORA2 Streptococcus mutans 15VF2: Exchange/demand reaction
Organism: Streptococcus mutans 15VF2
172 reactions and 122 genes.

1. Demand for ATP, Cytosolic (DM_atp_c_)
   ATP + Water => ADP + proton + hydrogenphosphate  (cytosol)

2. DNA replication (dreplication)
   => DNA replication  (cytosol)
   Genes: (SMU40_RS02965 or dnaA) and SMU40_RS09085 and (WP_032532654.1 or SMU40_RS0109410) and (WP_002263167.1 or SMU40_RS04995) and SMU40_RS07125 and SMU40_RS07080 and (SMU40_RS06930 or WP_002276719.1) and unknown gene and SMU40_RS04280 and (SMU40_RS05735 or WP_019320025.1) and (WP_002262562.1 or SMU40_RS07810) and SMU40_RS02960 and SMU40_RS08170 and SMU40_RS02360 and SMU40_RS05380 and SMU40_RS05455 and SMU40_RS07815 and (SMU40_RS03930 or I6L88_RS00510 or WP_002263999.1) and SMU40_RS07140 and unknown gene and SMU40_RS04630 and SMU40_RS01735 and SMU40_RS04135

3. Protein biosynthesis (pbiosynthesis)
   => Protein biosynthesis  (cytosol)
   Genes: SMU40_RS08275 and SMU40_RS08975 and SMU40_RS04485 and SMU40_RS03545 and SMU40_RS04295 and SMU40_RS03460 and SMU40_RS00435 and (SMU40_RS00390 or SMU40_RS01620) and SMU40_RS06030 and SMU40_RS03495 and SMU40_RS00385 and SMU40_RS03440 and SMU40_RS02760 and SMU40_RS06670 and SMU40_RS03420 and SMU40_RS06360 and SMU40_RS02765 and SMU40_RS03475 and SMU40_RS06245 and SMU40_RS03425 and SMU40_RS01610 and SMU40_RS03430 and SMU40_RS03535 and SMU40_RS06585 and SMU40_RS00440 and SMU40_RS03505 and SMU40_RS05285 and SMU40_RS03935 and SMU40_RS03465 and SMU40_RS05670 and SMU40_RS08610 and SMU40_RS00930 and SMU40_RS03450 and SMU40_RS02550 and SMU40_RS03470 and SMU40_RS02625 and SMU40_RS04285 and SMU40_RS03530 and SMU40_RS03500 and SMU40_RS03410 and SMU40_RS03485 and SMU40_RS03125 and SMU40_RS02420 and SMU40_RS02350 and SMU40_RS05340 and unknown gene and SMU40_RS08280 and (SMU40_RS01740 or WP_002277187.1) and SMU40_RS03970 and SMU40_RS03405 and SMU40_RS08400 and SMU40_RS00495 and SMU40_RS00515 and SMU40_RS03445 and SMU40_RS03375 and SMU40_RS02675 and SMU40_RS02535 and SMU40_RS06170 and SMU40_RS03435 and SMU40_RS03490 and SMU40_RS03480 and SMU40_RS01615 and SMU40_RS03415 and SMU40_RS05040 and SMU40_RS08065 and SMU40_RS06460 and SMU40_RS01605 and SMU40_RS05090 and SMU40_RS03525 and SMU40_RS02915 and SMU40_RS06455 and SMU40_RS08605 and SMU40_RS03455 and SMU40_RS06160 and SMU40_RS05830 and (SMU40_RS02275 or SMU40_RS02425 or SMU40_RS08040) and SMU40_RS03925

4. RNA transcription (rtranscription)
   => RNA transcription  (cytosol)
   Genes: SMU40_RS06045 and SMU40_RS06350 and SMU40_RS06345 and (SMU40_RS02655 or WP_002262511.1) and SMU40_RS03540 and SMU40_RS01060 and unknown genes and SMU40_RS03590 and SMU40_RS04260 and SMU40_RS06260 and (rnc or SMU40_RS04275) and SMU40_RS04265

Boundary reactions, cytosol, leaves the system: 2-(Hydroxymethyl)phenol; 5-Methylthio-D-ribose; S-Adenosyl-4-methylthio-2-oxobutanoate; Hydroquinone; teichuronic acid (GlcA + GalNac, 45 repeating unit).

Boundary reactions, cytosol, both ways: 4,5-dihydroxy-2,3-pentanedione; Produced biomass; Peptidoglycan polymer (n-1 subunits).

Boundary reactions, extracellular space, both ways: 4-Aminobenzoate; 4-Amino-5-hydroxymethyl-2-methylpyrimidine; 7-Aminoclonazepam; chenodeoxycholate; L-cysteate(1-); Acetate; Acetaldehyde; N-acetyl-D-glucosamine; (R)-Acetoin; Adenine; Adenosylcobalamin; L-alanine; L-alanyl-L-aspartate; L-alanyl-L-glutamine; L-alanyl-L-glutamate; L-alanylglycine; L-alanyl-L-histidine; L-alanyl-L-leucine; L-alanyl-L-threonine; 7-Amino Nitrozepam; L-arabinose; Arbutin; L-arginine; Arsenobetaine; L-aspartate; Biotin; butanesulfonate; benzoate; Benzamide; calcium(2+); Cadmium; cellobiose; L-cysteinylglycine; Chloramphenicol; Choline; Cholate; Choline sulfate; Citrate; Chloride; Carbon dioxide; Co2+; L-Carnitine; crotonobetaine; Cu2+; L-cysteine; Clonazepam; deoxycholic acid; Gemcitabine; 2,2-Difluorodeoxyuridine; glycochenodeoxycholate; Diacetyl; ethanesulfonate; Ethanol; Fe2+; Fe3+; Ferrichrome; Folate; Formate; D-Fructose; Fumarate; D-Galactose; galactitol; D-Glucosamine; gamma-butyrobetaine; glycolaldehyde; glycocholate; D-glucose; L-glutamine; L-glutamate; Glycine; Glycyl-L-asparagine; Glycyl-L-aspartate; glycine betaine; Gly-Cys; Glycyl-L-glutamine; Glycyl-L-glutamate; Glycylleucine; Glycyl-L-methionine; Glycylphenylalanine; Glycylproline; Glycyl-L-tyrosine; Guanine; proton; Water; Hydrogen sulfide; hexanesulfonate; Hg2+; L-histidine; Hypoxanthine; L-isoleucine; Chicory inulin; Isethionic acid; potassium; Kestose (2 fru, 1 glc inulin-type fructo-oligosaccharide); Kestopentaose (4 fru, 1 glc inulin-type fructo-oligosaccharide); Kestotetraose (3 fru, 1 glc inulin-type fructo-oligosaccharide); L-lactate; Lactose; L-leucine; L-lysine; Maltose; Maltohexaose; maltotriose; D-Mannose; mannotriose (beta-1,4); Melibiose; D-Methionine; L-methionine; L-methionyl-L-alanine; L-methionine-R-sulfoxide; L-Methionine Sulfoxide; magnesium; Mn2+; D-Mannitol; 3-(n-Morpholino)Propanesulfonic Acid; methanesulfonate; Nicotinate; Nicotinamide; Nitrosochloramphenicol; Ammonium; NMN; Nitrazepam, Benzalin, Neozepam; O2; Lead; L-phenylalanine; Protoheme; hydrogenphosphate; Pimelate; (R)-Pantothenate; L-proline; Putrescine; Pyridoxamine; Pyridoxine; Ubiquinone-8; Raffinose; Riboflavin; Salicin; D-glucitol; L-serine; sulfate; Spermidine; starch, structure 1 (1,6-{7[1,4-Glc], 4[1,4-Glc]}); starch, structure 2 (1,6-{2[1,4-Glc], [1,4-Glc]}); Stachyose; Succinate; Sucrose; sulfoacetate; Taurine; taurocholate; taurochenodeoxycholate.

Boundary reactions, extracellular space, both ways: Taurodeoxycholic acid; Thiamin; L-threonine; Trehalose; L-tryptophan; L-tyrosine; uracil; L-valine; xylitol; Zinc.

Genes: SMU40_RS02965, dnaA, SMU40_RS09085, WP_032532654.1, SMU40_RS0109410, WP_002263167.1, SMU40_RS04995, SMU40_RS07125, SMU40_RS07080, SMU40_RS06930, WP_002276719.1, SMU40_RS04280, SMU40_RS05735, WP_019320025.1, WP_002262562.1, SMU40_RS07810, SMU40_RS02960, SMU40_RS08170, SMU40_RS02360, SMU40_RS05380, SMU40_RS05455, SMU40_RS07815, SMU40_RS03930, I6L88_RS00510, WP_002263999.1, SMU40_RS07140, SMU40_RS04630, SMU40_RS01735, SMU40_RS04135, SMU40_RS08275, SMU40_RS08975, SMU40_RS04485, SMU40_RS03545, SMU40_RS04295, SMU40_RS03460, SMU40_RS00435, SMU40_RS00390, SMU40_RS01620, SMU40_RS06030, SMU40_RS03495, SMU40_RS00385, SMU40_RS03440, SMU40_RS02760, SMU40_RS06670, SMU40_RS03420, SMU40_RS06360, SMU40_RS02765, SMU40_RS03475, SMU40_RS06245, SMU40_RS03425, SMU40_RS01610, SMU40_RS03430, SMU40_RS03535, SMU40_RS06585, SMU40_RS00440, SMU40_RS03505, SMU40_RS05285, SMU40_RS03935, SMU40_RS03465, SMU40_RS05670, SMU40_RS08610, SMU40_RS00930, SMU40_RS03450, SMU40_RS02550, SMU40_RS03470, SMU40_RS02625, SMU40_RS04285, SMU40_RS03530, SMU40_RS03500, SMU40_RS03410, SMU40_RS03485, SMU40_RS03125, SMU40_RS02420, SMU40_RS02350, SMU40_RS05340, SMU40_RS08280, SMU40_RS01740, WP_002277187.1, SMU40_RS03970, SMU40_RS03405, SMU40_RS08400, SMU40_RS00495, SMU40_RS00515, SMU40_RS03445, SMU40_RS03375, SMU40_RS02675, SMU40_RS02535, SMU40_RS06170, SMU40_RS03435, SMU40_RS03490, SMU40_RS03480, SMU40_RS01615, SMU40_RS03415, SMU40_RS05040, SMU40_RS08065, SMU40_RS06460, SMU40_RS01605, SMU40_RS05090, SMU40_RS03525, SMU40_RS02915, SMU40_RS06455, SMU40_RS08605, SMU40_RS03455, SMU40_RS06160, SMU40_RS05830, SMU40_RS02275, SMU40_RS02425, SMU40_RS08040, SMU40_RS03925, SMU40_RS06045, SMU40_RS06350, SMU40_RS06345, SMU40_RS02655, WP_002262511.1, SMU40_RS03540, SMU40_RS01060, SMU40_RS03590, SMU40_RS04260, SMU40_RS06260, rnc, SMU40_RS04275, SMU40_RS04265